One subsystem of COLO_205_Zielinski_2017_core (PhysiCelldFBA/dfba_sbml_models), a genome-scale metabolic model of Homo sapiens: 6 reactions and 7 genes.
The model file names no subsystems; reactions are grouped by the subsystem or pathway that their identifiers have in BiGG, VMH, KEGG or MetaCyc, so a group may be only a fragment of its pathway.

- L-2-Aminoadipate [cytosol] + 2-Oxoglutarate [mitochondrion] <-> 2-Oxoglutarate [cytosol] + L-2-Aminoadipate [mitochondrion]. L-2-aminoadipate shuttle (cytosol/mitochondria), encoded by SLC25A21.
- L-2-Aminoadipate + 2-Oxoglutarate -> 2-Oxoadipate + L-Glutamate in the cytosol. 2-aminoadipate transaminase, irreversible, encoded by AADAT or AADAT.
- 2-Oxoadipate + Coenzyme A + Nicotinamide adenine dinucleotide -> CO2 + Glutaryl-CoA + Nicotinamide adenine dinucleotide - reduced in the mitochondrion. 2-Oxoadipate:lipoamde 2-oxidoreductase(decarboxylating and acceptor-succinylating) (mitochondria) (EC 1.2.1.52, 1.2.4.2, 1.8.1.4), encoded by (DLD and PDHX and DLST and OGDH) or (DLD and PDHX and DLST and OGDH).
- 2-Oxoglutarate + H+ + L-Lysine + Nicotinamide adenine dinucleotide - reduced -> H2O + Nicotinamide adenine dinucleotide + L-Saccharopine in the mitochondrion. saccharopine dehydrogenase (NADP, L-lysine forming), mitochondrial (EC 1.5.1.8), encoded by AASS.
- H2O + Nicotinamide adenine dinucleotide + L-Saccharopine -> L-2-Aminoadipate 6-semialdehyde + L-Glutamate + H+ + Nicotinamide adenine dinucleotide - reduced in the mitochondrion. saccharopine dehydrogenase (NAD, L-glutamate forming), mitochondrial (EC 1.5.1.10, 1.5.1.9), encoded by AASS.
- L-2-Aminoadipate 6-semialdehyde + H2O + Nicotinamide adenine dinucleotide -> L-2-Aminoadipate + 2 H+ + Nicotinamide adenine dinucleotide - reduced in the mitochondrion. L-aminoadipate-semialdehyde dehydrogenase (NADH), mitochondrial (EC 1.2.1.31), no gene assigned.

Genes: SLC25A21, DLD, PDHX, DLST, OGDH, AADAT, AASS

Subsystem: Lysine metabolism